One subsystem of blankName (saracardoso/Metabolic_Models), a genome-scale metabolic model of Homo sapiens: 75 reactions and 53 genes.

reaction | equation | compartment | EC | gene rule | PMID
MAR02472 | H+ + linolenoyl-CoA + NADPH + O2 => (6Z,9Z,12Z,15Z)-octadecatetraenoyl-CoA + 2 H2O + NADP+ | cytosol | 1.14.19.- | FADS2 or FADS1 or FADS3 | -
MAR02475 | (6Z,9Z,12Z,15Z)-octadecatetraenoyl-CoA + H+ + malonyl-CoA => 3-keto-eicosa-8,11,14,17-all-cis-tetraenoyl-CoA + CO2 + CoA | cytosol | 2.3.1.199 | ELOVL5 or ELOVL1 or ELOVL4 or ELOVL3 or ELOVL7 or ELOVL6 or ELOVL2 | 10970790, 10970790
MAR02478 | 3-keto-eicosa-8,11,14,17-all-cis-tetraenoyl-CoA + H+ + NADPH => 3(S)-hydroxy-all-cis-8,11,14,17-eicosatetraenoyl-CoA + NADP+ | cytosol | 1.1.1.330 | HSD17B12 | 10970790, 10970790
MAR02480 | 3(S)-hydroxy-all-cis-8,11,14,17-eicosatetraenoyl-CoA => eicosa-(2E,8Z,11Z,14Z,17Z)-pentaenoyl-CoA + H2O | cytosol | 4.2.1.134 | HACD3 or HIGD2A or HACD1 or HACD4 or HACD2 | 10970790, 10970790
MAR02482 | eicosa-(2E,8Z,11Z,14Z,17Z)-pentaenoyl-CoA + H+ + NADPH => (8Z,11Z,14Z,17Z)-eicosatetraenoyl-CoA + NADP+ | cytosol | 1.3.1.93 | TECR or TECRL | 10970790, 10970790
MAR02484 | (8Z,11Z,14Z,17Z)-eicosatetraenoyl-CoA + H+ + NADPH + O2 => (5Z,8Z,11Z,14Z,17Z)-eicosapentaenoyl-CoA + 2 H2O + NADP+ | cytosol | 1.14.19.- | FADS2 or FADS1 or FADS3 | -
MAR02486 | (5Z,8Z,11Z,14Z,17Z)-eicosapentaenoyl-CoA + H+ + malonyl-CoA => 3-oxo-docosa-7,10,13,16,19-all-cis-pentaenoyl-CoA + CO2 + CoA | cytosol | 2.3.1.199 | ELOVL5 or ELOVL1 or ELOVL4 or ELOVL3 or ELOVL7 or ELOVL6 or ELOVL2 | 10970790, 10970790
MAR02489 | 3-oxo-docosa-7,10,13,16,19-all-cis-pentaenoyl-CoA + H+ + NADPH => 3(S)-hydroxy-docosa-7,10,13,16,19-all-cis-pentaenoyl-CoA + NADP+ | cytosol | 1.1.1.330 | HSD17B12 | 10970790, 10970790
MAR02491 | 3(S)-hydroxy-docosa-7,10,13,16,19-all-cis-pentaenoyl-CoA => 2-trans-7,10,13,16,19-all-cis-docosahexaenoyl-CoA + H2O | cytosol | 4.2.1.134 | HACD3 or HIGD2A or HACD1 or HACD4 or HACD2 | 10970790, 10970790
MAR02493 | 2-trans-7,10,13,16,19-all-cis-docosahexaenoyl-CoA + H+ + NADPH => (7Z,10Z,13Z,16Z,19Z)-docosapentaenoyl-CoA + NADP+ | cytosol | 1.3.1.93 | TECR or TECRL | 10970790, 10970790
MAR02495 | (7Z,10Z,13Z,16Z,19Z)-docosapentaenoyl-CoA + H+ + NADPH + O2 => (4Z,7Z,10Z,13Z,16Z,19Z)-docosahexaenoyl-CoA + 2 H2O + NADP+ | cytosol | - | - | - Closed in the default model.
MAR02497 | (7Z,10Z,13Z,16Z,19Z)-docosapentaenoyl-CoA + H+ + malonyl-CoA => 3-oxo-tetracosa-9,12,15,18,21-all-cis-pentaenoyl-CoA + CO2 + CoA | cytosol | 2.3.1.199 | ELOVL5 or ELOVL1 or ELOVL4 or ELOVL3 or ELOVL7 or ELOVL6 or ELOVL2 | 10970790, 10970790 Closed in the default model.
MAR02499 | 3-oxo-tetracosa-9,12,15,18,21-all-cis-pentaenoyl-CoA + H+ + NADPH => 3(S)-hydroxy-tetracosa-9,12,15,18,21-all-cis-pentaenoyl-CoA + NADP+ | cytosol | 1.1.1.330 | HSD17B12 | 10970790, 10970790
MAR02501 | 3(S)-hydroxy-tetracosa-9,12,15,18,21-all-cis-pentaenoyl-CoA => 2-trans-9,12,15,18,21-all-cis-tetracosahexaenoyl-CoA + H2O | cytosol | 4.2.1.134 | HACD3 or HIGD2A or HACD1 or HACD4 or HACD2 | 10970790, 10970790
MAR02503 | 2-trans-9,12,15,18,21-all-cis-tetracosahexaenoyl-CoA + H+ + NADPH => (9Z,12Z,15Z,18Z,21Z)-tetracosapentaenoyl-CoA + NADP+ | cytosol | 1.3.1.93 | TECR or TECRL | 10970790, 10970790
MAR02505 | (9Z,12Z,15Z,18Z,21Z)-tetracosapentaenoyl-CoA + H+ + NADH + O2 => (6Z,9Z,12Z,15Z,18Z,21Z)-tetracosahexaenoyl-CoA + 2 H2O + NAD+ | cytosol | 1.14.19.3 | FADS2 or FADS1 or FADS3 | -
MAR02515 | (8Z,11Z,14Z,17Z)-eicosatetraenoyl-CoA + H+ + malonyl-CoA => 3-oxo-docosa-10,13,16,19-all-cis-tetraenoyl-CoA + CO2 + CoA | cytosol | 2.3.1.199 | ELOVL5 or ELOVL1 or ELOVL4 or ELOVL3 or ELOVL7 or ELOVL6 or ELOVL2 | 10970790, 10970790
MAR02516 | 3-oxo-docosa-10,13,16,19-all-cis-tetraenoyl-CoA + H+ + NADPH => 3(S)-hydroxy-docosa-10,13,16,19-all-cis-tetraenoyl-CoA + NADP+ | cytosol | 1.1.1.330 | HSD17B12 | 10970790, 10970790
MAR02518 | 3(S)-hydroxy-docosa-10,13,16,19-all-cis-tetraenoyl-CoA => H2O + trans,cis,cis,cis,cis-2,10,13,16,19-docosapentaenoyl-CoA | cytosol | 4.2.1.134 | HACD3 or HIGD2A or HACD1 or HACD4 or HACD2 | 10970790, 10970790
MAR02520 | H+ + NADPH + trans,cis,cis,cis,cis-2,10,13,16,19-docosapentaenoyl-CoA => 10,13,16,19-docosatetraenoyl-CoA + NADP+ | cytosol | 1.3.1.93 | TECR or TECRL | 10970790, 10970790
MAR02522 | 10,13,16,19-docosatetraenoyl-CoA + H+ + malonyl-CoA => 3-oxo-tetracosa-12,15,18,21-all-cis-tetraenoyl-CoA + CO2 + CoA | cytosol | 2.3.1.199 | ELOVL5 or ELOVL1 or ELOVL4 or ELOVL3 or ELOVL7 or ELOVL6 or ELOVL2 | 10970790, 10970790
MAR02524 | 3-oxo-tetracosa-12,15,18,21-all-cis-tetraenoyl-CoA + H+ + NADPH => 3(S)-hydroxy-tetracosa-12,15,18,21-all-cis-tetraenoyl-CoA + NADP+ | cytosol | 1.1.1.330 | HSD17B12 | 10970790, 10970790
MAR02526 | 3(S)-hydroxy-tetracosa-12,15,18,21-all-cis-tetraenoyl-CoA => H2O + trans,cis,cis,cis,cis-2,12,15,18,21-tetracosapentaenoyl-CoA | cytosol | 4.2.1.134 | HACD3 or HIGD2A or HACD1 or HACD4 or HACD2 | 10970790, 10970790
MAR02528 | H+ + NADPH + trans,cis,cis,cis,cis-2,12,15,18,21-tetracosapentaenoyl-CoA => 12,15,18,21-tetracosatetraenoyl-CoA + NADP+ | cytosol | 1.3.1.93 | TECR or TECRL | 10970790, 10970790
MAR02510 | (6Z,9Z,12Z,15Z,18Z,21Z)-tetracosahexaenoyl-CoA + O2 => delta2-THA-CoA + H2O2 | peroxisome | 1.3.3.6 | ACOX3 or ACOX1 | 11734209, 11734209
MAR02511 | delta2-THA-CoA + H2O => 3-hydroxy-THA-CoA | peroxisome | 4.2.1.17 | HADHA and EHHADH and ECI1 and ECI2 | 11734209, 11734209
MAR02512 | 3-hydroxy-THA-CoA + NAD+ => 3-keto-THA-CoA + H+ + NADH | peroxisome | 1.1.1.35, 1.1.1.211 | ACAA1 and EHHADH and HSD17B4 | 11734209, 11734209
MAR02513 | 3-keto-THA-CoA + CoA => (4Z,7Z,10Z,13Z,16Z,19Z)-docosahexaenoyl-CoA + acetyl-CoA | peroxisome | 2.3.1.16 | ACAA1 and MYO5B | 11734209, 11734209
MAR02530 | H+ + linolenoyl-CoA + malonyl-CoA => 3-oxoeicosa-cis,cis,cis-11,14,17-trienoyl-CoA + CO2 + CoA | cytosol | 2.3.1.199 | ELOVL5 or ELOVL1 or ELOVL4 or ELOVL3 or ELOVL7 or ELOVL6 or ELOVL2 | 10970790, 10970790
MAR02533 | 3-oxoeicosa-cis,cis,cis-11,14,17-trienoyl-CoA + H+ + NADPH => (3S)-hydroxy-eicosa-cis,cis,cis-11,14,17-trienoyl-CoA + NADP+ | cytosol | 1.1.1.330 | HSD17B12 | 10970790, 10970790
MAR02535 | (3S)-hydroxy-eicosa-cis,cis,cis-11,14,17-trienoyl-CoA => H2O + trans,cis,cis,cis-2,11,14,17-eicosatetraenoyl-CoA | cytosol | 4.2.1.134 | HACD3 or HIGD2A or HACD1 or HACD4 or HACD2 | 10970790, 10970790
MAR02537 | H+ + NADPH + trans,cis,cis,cis-2,11,14,17-eicosatetraenoyl-CoA => (11Z,14Z,17Z)-eicosatrienoyl-CoA + NADP+ | cytosol | 1.3.1.93 | TECR or TECRL | 10970790, 10970790
MAR02540 | (11Z,14Z,17Z)-eicosatrienoyl-CoA + H+ + malonyl-CoA => 3-oxo-docosa-13,16,19-all-cis-trienoyl-CoA + CO2 + CoA | cytosol | 2.3.1.199 | ELOVL5 or ELOVL1 or ELOVL4 or ELOVL3 or ELOVL7 or ELOVL6 or ELOVL2 | 10970790, 10970790
MAR02541 | 3-oxo-docosa-13,16,19-all-cis-trienoyl-CoA + H+ + NADPH => 3(S)-hydroxy-docosa-13,16,19-all-cis-trienoyl-CoA + NADP+ | cytosol | 1.1.1.330 | HSD17B12 | 10970790, 10970790
MAR02542 | 3(S)-hydroxy-docosa-13,16,19-all-cis-trienoyl-CoA => H2O + trans,cis,cis,cis-2,13,16,19-docosatetraenoyl-CoA | cytosol | 4.2.1.134 | HACD3 or HIGD2A or HACD1 or HACD4 or HACD2 | 10970790, 10970790
MAR02543 | H+ + NADPH + trans,cis,cis,cis-2,13,16,19-docosatetraenoyl-CoA => 13,16,19-docosatrienoyl-CoA + NADP+ | cytosol | 1.3.1.93 | TECR or TECRL | 10970790, 10970790
MAR02544 | EPA + O2 => 5(S)-HpEPE | cytosol | 1.13.11.34 | ALOX5 | 10617998
MAR02545 | 5(S)-HEPE + H2O <=> 5(S)-HpEPE + 2 H+ | cytosol | - | - | 6330066
MAR02549 | 5(S)-HpEPE <=> H2O + leukotriene A5 | cytosol | - | - | 8847485
MAR02550 | H2O + leukotriene A5 => 5,12-dihydroxy-(6E)-LTB5 | cytosol | - | - | 8847485
MAR02551 | H2O + leukotriene A5 <=> leukotriene B5 | cytosol | 3.3.2.6 | LTA4H | 6330066, 6096400
MAR02553 | H+ + leukotriene B5 + NADPH + O2 => 20-hydroxy-LTB5 + H2O + NADP+ | cytosol | 1.14.13.30 | CYP4F11 or CYP4F22 or CYP4F2 or CYP4F8 or CYP4F3 | 8847485
MAR02552 | GSH + leukotriene A5 <=> leukotriene C5 | cytosol | 4.4.1.20 | LTC4S | 6096400, 6330066
MAR02556 | H2O + leukotriene C5 <=> glutamate + leukotriene D5 | cytosol | 2.3.2.2 | GGT5 or GGT1 or GGTLC2 or GGT7 or GGT2P or GGT6 or GGTLC3 | 6096400, 6330066
MAR02546 | 5(S)-HEPE + NADP+ <=> 5-oxo-EPE + H+ + NADPH | cytosol | 1.1.1.184 | DHRS4 or CBR1 or CBR3 | 8847485
MAR02548 | 5(S)-HEPE + NADP+ <=> 5-oxo-EPE + H+ + NADPH | peroxisome | 1.1.1.184 | DHRS4 or CBR1 or CBR3 | 8847485
MAR02555 | H+ + leukotriene B5 + NADPH + O2 => 20-hydroxy-LTB5 + H2O + NADP+ | endoplasmic reticulum | 1.14.13.30 | CYP4F11 or CYP4F22 or CYP4F2 or CYP4F8 or CYP4F3 | 8847485
MAR02557 | EPA + O2 => 15(R)-HpEPE | cytosol | 1.14.99.1 | PTGS2 or PTGS1 | 11034610
MAR02558 | 15(R)-HpEPE => 15(S)-HpEPE | cytosol | - | - | - Closed in the default model.
MAR02560 | 15(R)-HEPE + H2O <=> 15(R)-HpEPE + 2 H+ | cytosol | - | - | -
MAR02559 | 15(S)-HEPE + H2O => 15(S)-HpEPE + 2 H+ | cytosol | - | - | 11034610 Closed in the default model.
MAR02561 | 15(R)-HEPE + O2 => 5(S),6(S)-epoxy-15(R)-HEPE + H2O | cytosol | 1.13.11.34 | ALOX5 | -
MAR02562 | 5(S),6(S)-epoxy-15(R)-HEPE + H2O => 15-epi-lipoxin B5 | cytosol | 3.3.2.9, 3.3.2.10 | EPHX2 or EPHX1 | 11034610
MAR02563 | 5(S),6(S)-epoxy-15(R)-HEPE + H2O => 15-epi-lipoxin A5 | cytosol | 3.3.2.9, 3.3.2.10 | EPHX2 or EPHX1 | 11034610
MAR02565 | EPA + O2 => 5(S)-HpEPE | nucleus | 1.13.11.34 | ALOX5 | 10617998
MAR02566 | EPA + O2 => 15(R)-HpEPE | nucleus | 1.14.99.1 | PTGS2 or PTGS1 | 11034610
MAR02567 | 15(R)-HEPE + H2O <=> 15(R)-HpEPE + 2 H+ | nucleus | - | - | -
MAR02568 | 15(R)-HEPE + O2 => 5(S),6(S)-epoxy-15(R)-HEPE + H2O | nucleus | 1.13.11.34 | ALOX5 | 11034610
MAR02570 | EPA + O2 => 15(R)-HpEPE | endoplasmic reticulum | 1.14.99.1 | PTGS2 or PTGS1 | 11034610
MAR02571 | 15(R)-HEPE + H2O <=> 15(R)-HpEPE + 2 H+ | endoplasmic reticulum | - | - | -
MAR02572 | 15(R)-HEPE + O2 => 5(S),6(S)-epoxy-15(R)-HEPE + H2O | endoplasmic reticulum | 1.13.11.34 | ALOX5 | 11034610
MAR02573 | 5(S),6(S)-epoxy-15(R)-HEPE + H2O => 15-epi-lipoxin A5 | endoplasmic reticulum | 3.3.2.9, 3.3.2.10 | EPHX2 or EPHX1 | 11034610
MAR02574 | 5(S),6(S)-epoxy-15(R)-HEPE + H2O => 15-epi-lipoxin B5 | endoplasmic reticulum | 3.3.2.9, 3.3.2.10 | EPHX2 or EPHX1 | 11034610
MAR02576 | EPA + O2 => 15(R)-HpEPE | peroxisome | 1.14.99.1 | PTGS2 or PTGS1 | 11034610
MAR02577 | 15(R)-HEPE + H2O <=> 15(R)-HpEPE + 2 H+ | peroxisome | - | - | -
MAR02578 | 15(R)-HEPE + O2 => 5(S),6(S)-epoxy-15(R)-HEPE + H2O | peroxisome | 1.13.11.34 | ALOX5 | -
MAR02579 | 5(S),6(S)-epoxy-15(R)-HEPE + H2O => 15-epi-lipoxin A5 | peroxisome | 3.3.2.9, 3.3.2.10 | EPHX2 or EPHX1 | 11034610
MAR02580 | 5(S),6(S)-epoxy-15(R)-HEPE + H2O => 15-epi-lipoxin B5 | peroxisome | 3.3.2.9, 3.3.2.10 | EPHX2 or EPHX1 | 11034610
MAR02581 | EPA + H+ + NADPH + 2 O2 => H2O + NADP+ + PGH3 | cytosol | 1.14.99.1 | PTGS2 or PTGS1 or TBCB | - Closed in the default model.
MAR02583 | PGH3 => prostaglandin E3 | cytosol | 5.3.99.3 | PTGES3 or PTGES2 or PTGES | 12234478 Closed in the default model.
MAR02582 | EPA + H+ + NADPH + 2 O2 => H2O + NADP+ + PGH3 | nucleus | 1.14.99.1 | PTGS2 or PTGS1 or TBCB | - Closed in the default model.
MAR02584 | PGH3 => prostaglandin E3 | nucleus | 5.3.99.3 | PTGES3 or PTGES2 or PTGES | 12234478 Closed in the default model.
MAR02586 | (18R)-HEPE + O2 => 5,6-epoxy,(18R)-HEPE + H2O | cytosol | 1.13.11.34 | ALOX5 | -
MAR02587 | 5,12,18R-TriHEPE <=> 5,6-epoxy,(18R)-HEPE + H2O | cytosol | - | - | 11034610
MAR02588 | (18R)-hydroxy-(5Z,8Z,11Z,14Z,16E)-eicosapentaenoic acid + O2 <=> 5,6-epoxy,(18R)-HEPE + H2O | cytosol | 1.13.11.34 | ALOX5 | 11034610

Subsystem: Omega-3 fatty acid metabolism